Pathway: Metabolic pathways - Bacillus cereus ATCC 14579 (part 5 of 7)
KEGG pathway bce01100
Organism: Bacillus cereus ATCC 14579 (Prokaryotes > Bacteria > Bacilli > Bacillus)
Projected from a reference pathway through KEGG orthologs, so not all of it need apply to this organism.

## Further reactions
  L-Serine <=> Pyruvate. L-Serine <=> Pyruvate + Ammonia (R00220, EC 4.3.1.17, 4.3.1.19). Catalysed by L-serine dehydratase: BC4135, BC4136; threonine dehydratase: BC1781, BC2400.
  3-Aminopropanal <=> beta-Alanine. 3-Aminopropanal + NAD+ + H2O <=> beta-Alanine + NADH + H+ (R00904, EC 1.2.1.3). Catalysed by aldehyde dehydrogenase (NAD+): BC1285, BC2832, BC3555.
  8-Amino-7-(carboxyamino)nonanoate <=> Dethiobiotin. 8-Amino-7-(carboxyamino)nonanoate + ATP <=> Dethiobiotin + ADP + Orthophosphate (R12934, EC 6.3.3.3). Catalysed by dethiobiotin synthetase: BC4118.
  Decaprenol phosphate + UDP-N-acetyl-D-glucosamine <=> GlcNAc-pyrophosphoryldecaprenol. UDP-N-acetyl-D-glucosamine + Decaprenol phosphate <=> UMP + GlcNAc-pyrophosphoryldecaprenol (R12075, EC 2.7.8.35). Catalysed by UDP-GlcNAc:undecaprenyl-phosphate/decaprenyl-phosphate GlcNAc-1-phosphate transferase: BC5203.
  S-Adenosyl-L-methionine <=> S-Adenosyl-L-homocysteine. S-Adenosyl-L-methionine + DNA cytosine <=> S-Adenosyl-L-homocysteine + 5-Methylcytosine in DNA (R04858, EC 2.1.1.37). Catalysed by DNA (cytosine-5)-methyltransferase 1: BC0941.
  1D-myo-Inositol 3-phosphate <=> myo-Inositol. 1D-myo-Inositol 3-phosphate + H2O <=> myo-Inositol + Orthophosphate (R01187, EC 3.1.3.25). Catalysed by myo-inositol-1(or 4)-monophosphatase: BC3958.
  L-Glutamate <=> L-Glutamyl 5-phosphate. ATP + L-Glutamate <=> ADP + L-Glutamyl 5-phosphate (R00239, EC 2.7.2.11). Catalysed by glutamate 5-kinase: BC2975.
  UDP-alpha-D-galactose <=> UDP-glucose. UDP-glucose <=> UDP-alpha-D-galactose (R00291, EC 5.1.3.2). Catalysed by UDP-glucose 4-epimerase: BC0312, BC5263, BC5448.
  1-Acyl-sn-glycerol 3-phosphate <=> Phosphatidate. Phosphatidate + CoA <=> 1-Acyl-sn-glycerol 3-phosphate + Acyl-CoA (R02241, EC 2.3.1.51). Catalysed by 1-acyl-sn-glycerol-3-phosphate acyltransferase: BC0228, BC2195.
  [Lipoyl-carrier protein E2]-N6-octanoyl-L-lysine <=> Enzyme N6-(dihydrolipoyl)lysine. [Lipoyl-carrier protein E2]-N6-octanoyl-L-lysine + [Fe-S] cluster scaffold protein carrying a [4Fe-4S]2+ cluster + 2 S-Adenosyl-L-methionine + 2 Reduced [2Fe-2S] ferredoxin + 8 H+ <=> Enzyme N6-(dihydrolipoyl)lysine + [Fe-S] cluster scaffold protein + 2 Hydrogen sulfide + 4 Fe2+ + 2 L-Methionine + 2 5'-Deoxyadenosine + 2 Oxidized [2Fe-2S] ferredoxin (R12423, EC 2.8.1.8). Catalysed by lipoyl synthase: BC4973.
  2,5-Dioxopentanoate <=> 2-Oxoglutarate. 2,5-Dioxopentanoate + NADP+ + H2O <=> 2-Oxoglutarate + NADPH + H+ (R00264, EC 1.2.1.3). Catalysed by aldehyde dehydrogenase (NAD+): BC1285, BC2832, BC3555.
  1,6-Anhydro-N-acetyl-beta-muramate <=> N-Acetylmuramic acid 6-phosphate. ATP + 1,6-Anhydro-N-acetyl-beta-muramate + H2O <=> ADP + N-Acetylmuramic acid 6-phosphate (R12755, EC 2.7.1.170). Catalysed by anhydro-N-acetylmuramic acid kinase: BC2396.
  dTDP-4-amino-4,6-dideoxy-D-glucose <=> dTDP-4-acetamido-4,6-dideoxy-D-glucose. Acetyl-CoA + dTDP-4-amino-4,6-dideoxy-D-glucose <=> CoA + dTDP-4-acetamido-4,6-dideoxy-D-glucose (R10174, EC 2.3.1.209). Catalysed by dTDP-4-amino-4,6-dideoxy-D-glucose acyltransferase: BC1945.
  Chorismate <=> Prephenate (R01715, EC 5.4.99.5). Catalysed by 3-deoxy-7-phosphoheptulonate synthase / chorismate mutase: BC2942, BC4674.
  Prephenate <=> Phenylpyruvate. Prephenate <=> Phenylpyruvate + H2O + CO2 (R01373, EC 4.2.1.51). Catalysed by prephenate dehydratase: BC4427.
  Phenylpyruvate <=> L-Phenylalanine. L-Phenylalanine + 2-Oxoglutarate <=> Phenylpyruvate + L-Glutamate (R00694, EC 2.6.1.1, 2.6.1.9). Catalysed by aspartate aminotransferase: BC1546; histidinol-phosphate aminotransferase: BC1518, BC2940.
  Prephenate <=> 3-(4-Hydroxyphenyl)pyruvate. Prephenate + NAD+ <=> 3-(4-Hydroxyphenyl)pyruvate + CO2 + NADH + H+ (R01728, EC 1.3.1.12). Catalysed by prephenate dehydrogenase: BC2939.
  L-Ornithine <=> D-Ornithine (R00672, EC 5.1.1.10). Catalysed by amino-acid racemase: BC2177, BC4750.
  L-Arogenate <=> L-Phenylalanine. L-Arogenate <=> L-Phenylalanine + H2O + CO2 (R00691, EC 4.2.1.51). Catalysed by prephenate dehydratase: BC4427.
  L-Glutamate 5-semialdehyde <=> L-Glutamate. L-Glutamate 5-semialdehyde + NADP+ + H2O <=> L-Glutamate + NADPH + H+ (R13148, EC 1.2.1.88). Catalysed by 1-pyrroline-5-carboxylate dehydrogenase: BC0344.
  Nitrate <=> Nitrite. Nitrate + Hydroquinone <=> Nitrite + Quinone + H2O (R09497, EC 1.7.5.1). Catalysed by nitrate reductase / nitrite oxidoreductase, alpha subunit: BC2118; nitrate reductase / nitrite oxidoreductase, beta subunit: BC2119; nitrate reductase gamma subunit: BC2121.
  UDP-2-acetamido-4-dehydro-2,6-dideoxyglucose <=> UDP-2-acetamido-2,6-dideoxy-alpha-D-glucose. UDP-2-acetamido-4-dehydro-2,6-dideoxyglucose + NADPH + H+ <=> UDP-2-acetamido-2,6-dideoxy-alpha-D-glucose + NADP+ (R12556, EC 1.1.1.-). Catalysed by UDP-4-keto-6-deoxy-GlcNAc-4-reductase: BC3749.
  UDP-N-acetyl-alpha-D-glucosamine <=> UDP-N-acetyl-D-mannosamine (R00420, EC 5.1.3.14). Catalysed by UDP-N-acetylglucosamine 2-epimerase (non-hydrolysing): BC5201.
  Hexadecanoic acid <=> Palmitoyl-CoA. ATP + Hexadecanoic acid + CoA <=> AMP + Palmitoyl-CoA + Diphosphate (R01280, EC 6.2.1.3). Catalysed by long-chain-fatty-acid---CoA ligase: BC1088, BC4526.
  Ubiquinone + NADH + H+ => Ubiquinol + NAD+. Ubiquinone + NADH + H+ + 4 H+ <=> Ubiquinol + NAD+ + 4 H+ (R11945, EC 7.1.1.2). Catalysed by NADH-quinone oxidoreductase subunit A: BC5301; NADH-quinone oxidoreductase subunit B: BC5300; NADH-quinone oxidoreductase subunit C: BC5299; NADH-quinone oxidoreductase subunit D: BC5298; NADH-quinone oxidoreductase subunit H: BC5297; NADH-quinone oxidoreductase subunit I: BC5296; NADH-quinone oxidoreductase subunit J: BC5295; NADH-quinone oxidoreductase subunit K: BC5294; NADH-quinone oxidoreductase subunit L: BC5293; NADH-quinone oxidoreductase subunit M: BC5292; NADH-quinone oxidoreductase subunit N: BC5291.
  D-Ribose 5-phosphate <=> 5-Phospho-alpha-D-ribose 1-diphosphate. ATP + D-Ribose 5-phosphate <=> AMP + 5-Phospho-alpha-D-ribose 1-diphosphate (R01049, EC 2.7.6.1). Catalysed by ribose-phosphate pyrophosphokinase: BC0055.
  D-Ribose 5-phosphate + D-Glyceraldehyde 3-phosphate + L-Glutamine <=> Pyridoxal phosphate. D-Ribose 5-phosphate + D-Glyceraldehyde 3-phosphate + L-Glutamine <=> Pyridoxal phosphate + L-Glutamate + 3 H2O + Orthophosphate (R10089, EC 4.3.3.6). Catalysed by pyridoxal 5'-phosphate synthase pdxS subunit: BC0015; pyridoxal 5'-phosphate synthase pdxT subunit: BC0016.
  2-Oxoadipate <=> Glutaryl-CoA. 2-Oxoadipate + CoA + NAD+ <=> Glutaryl-CoA + CO2 + NADH + H+ (R01933, EC 1.2.1.-). Catalysed by dihydrolipoyl dehydrogenase: BC2776, BC3970, BC4160; 2-oxoglutarate dehydrogenase E2 component (dihydrolipoamide succinyltransferase): BC1251.
  Malonyl-[acyl-carrier protein] + Hexadecanoyl-[acp] <=> 3-Oxostearoyl-[acp]. Hexadecanoyl-[acp] + Malonyl-[acyl-carrier protein] <=> 3-Oxostearoyl-[acp] + Acyl-carrier protein + CO2 (R07762, EC 2.3.1.179). Catalysed by 3-oxoacyl-[acyl-carrier-protein] synthase II: BC1174.
  3-Oxostearoyl-[acp] <=> (3R)-3-Hydroxyoctadecanoyl-[acyl-carrier protein]. 3-Oxostearoyl-[acp] + NADPH + H+ <=> (3R)-3-Hydroxyoctadecanoyl-[acyl-carrier protein] + NADP+ (R07763, EC 1.1.1.100). Catalysed by 3-oxoacyl-[acyl-carrier protein] reductase: BC3174, BC3327, BC3556, BC3785, BC3849, BC4624.
  (3R)-3-Hydroxyoctadecanoyl-[acyl-carrier protein] <=> (2E)-Octadecenoyl-[acp]. (3R)-3-Hydroxyoctadecanoyl-[acyl-carrier protein] <=> (2E)-Octadecenoyl-[acp] + H2O (R07764, EC 2.3.1.-, 4.2.1.-). Catalysed by 3-hydroxyacyl-[acyl-carrier-protein] dehydratase: BC2897, BC5280.
  (2E)-Octadecenoyl-[acp] <=> Octadecanoyl-[acyl-carrier protein]. (2E)-Octadecenoyl-[acp] + NADH + H+ <=> Octadecanoyl-[acyl-carrier protein] + NAD+ (R07765, EC 1.3.1.9). Catalysed by enoyl-[acyl-carrier protein] reductase I: BC1216.
  Octanoic acid <=> [Lipoyl-carrier protein E2]-N6-octanoyl-L-lysine. ATP + Octanoic acid + Lipoyl-carrier protein E2 <=> [Lipoyl-carrier protein E2]-N6-octanoyl-L-lysine + AMP + Diphosphate (R12429, EC 6.3.1.20). Catalysed by lipoate---protein ligase: BC1086.
  Retinol <=> Retinal. Retinol + NAD+ <=> Retinal + NADH + H+ (R02124, EC 1.1.1.1). Catalysed by alcohol dehydrogenase: BC2529; S-(hydroxymethyl)glutathione dehydrogenase / alcohol dehydrogenase: BC3092; alcohol dehydrogenase, propanol-preferring: BC2220.
  CoA <=> Acyl-carrier protein. CoA + Apo-[acyl-carrier protein] <=> Adenosine 3',5'-bisphosphate + Acyl-carrier protein (R01625, EC 2.7.8.7, 2.7.8.-). Catalysed by holo-[acyl-carrier protein] synthase: BC0262; 4'-phosphopantetheinyl transferase: BC2311, BC2457.
  Butanoyl-CoA <=> Acetoacetyl-CoA. Butanoyl-CoA + Acetoacetate <=> Butanoic acid + Acetoacetyl-CoA (R01365, EC 2.8.3.9). Catalysed by acetate CoA/acetoacetate CoA-transferase alpha subunit: BC2246; acetate CoA/acetoacetate CoA-transferase beta subunit: BC2247.
  Acetoacetyl-CoA <=> Acetoacetate. Acetoacetyl-CoA + Acetate <=> Acetoacetate + Acetyl-CoA (R01359, EC 2.8.3.8). Catalysed by acetate CoA/acetoacetate CoA-transferase alpha subunit: BC2246; acetate CoA/acetoacetate CoA-transferase beta subunit: BC2247.
  Acetoacetyl-CoA <=> (S)-3-Hydroxybutanoyl-CoA. (S)-3-Hydroxybutanoyl-CoA + NADP+ <=> Acetoacetyl-CoA + NADPH + H+ (R01976, EC 1.1.1.157). Catalysed by 3-hydroxybutyryl-CoA dehydrogenase: BC5343.
  (R)-3-Hydroxybutanoyl-CoA <=> Poly-beta-hydroxybutyrate. n (R)-3-Hydroxybutanoyl-CoA <=> Poly-beta-hydroxybutyrate + n CoA (R04254, EC 2.3.1.304). Catalysed by poly[(R)-3-hydroxyalkanoate] polymerase subunit PhaC: BC1318.
  3-Oxopropanoate <=> beta-Alanine. beta-Alanine + 2-Oxoglutarate <=> 3-Oxopropanoate + L-Glutamate (R00908, EC 2.6.1.19). Catalysed by 4-aminobutyrate aminotransferase / (S)-3-amino-2-methylpropionate transaminase / 5-aminovalerate transaminase: BC0355.
  Propanoyl-CoA <=> Propanoyl phosphate. Propanoyl-CoA + Orthophosphate <=> Propanoyl phosphate + CoA (R00921, EC 2.3.1.8). Catalysed by phosphate acetyltransferase: BC5387.
  Propanoyl-CoA <=> 2-Methylacetoacetyl-CoA. Propanoyl-CoA + Acetyl-CoA <=> CoA + 2-Methylacetoacetyl-CoA (R00927, EC 2.3.1.16). Catalysed by acetyl-CoA acyltransferase: BC5003.
  Propanoyl-CoA <=> Enzyme N6-(S-propyldihydrolipoyl)lysine. Propanoyl-CoA + Enzyme N6-(dihydrolipoyl)lysine <=> CoA + Enzyme N6-(S-propyldihydrolipoyl)lysine (R10998, EC 2.3.1.168). Catalysed by 2-oxoisovalerate dehydrogenase E2 component (dihydrolipoyl transacylase): BC4157.
  Fumarate <=> L-Aspartate. L-Aspartate <=> Fumarate + Ammonia (R00490, EC 4.3.1.1). Catalysed by aspartate ammonia-lyase: BC0611, BC1740, BC3093.
  L-Glutamate <=> L-Glutamine. L-Glutamine + H2O <=> L-Glutamate + Ammonia (R00256, EC 3.5.1.2, 6.3.5.5). Catalysed by glutaminase: BC0481, BC3115; carbamoyl-phosphate synthase large subunit: BC3886; carbamoyl-phosphate synthase small subunit: BC3887; phosphoribosylformylglycinamidine synthase subunit PurQ / glutaminase: BC0328.
  2-Oxoglutaramate <=> 2-Oxoglutarate. 2-Oxoglutaramate + H2O <=> 2-Oxoglutarate + Ammonia (R00269, EC 3.5.1.3). Catalysed by omega-amidase: BC4034.
  L-Glutamate <=> D-Glutamate (R00260, EC 5.1.1.3). Catalysed by glutamate racemase: BC0866, BC4496.
  2-Oxoglutarate <=> L-Glutamate. 2 L-Glutamate + NADP+ <=> L-Glutamine + 2-Oxoglutarate + NADPH + H+ (R00114, EC 1.4.1.13). Catalysed by glutamate synthase (NADPH) large chain: BC0511.
  L-Glutamate <=> (S)-1-Pyrroline-5-carboxylate. (S)-1-Pyrroline-5-carboxylate + NAD+ + 2 H2O <=> L-Glutamate + NADH + H+ (R00707, EC 1.2.1.88). Catalysed by 1-pyrroline-5-carboxylate dehydrogenase: BC0344.
  2-Oxoglutarate <=> L-Glutamate. L-Glutamate + NAD+ + H2O <=> 2-Oxoglutarate + Ammonia + NADH + H+ (R00243, EC 1.4.1.2). Catalysed by glutamate dehydrogenase: BC1491.
  Glyoxylate <=> Glycolate. Glycolate + NADP+ <=> Glyoxylate + NADPH + H+ (R00465, EC 1.1.1.79). Catalysed by glyoxylate/hydroxypyruvate/2-ketogluconate reductase: BC4903.
  (4R)-4-Hydroxy-2-oxoglutarate <=> L-erythro-4-Hydroxyglutamate. L-erythro-4-Hydroxyglutamate + 2-Oxoglutarate <=> (4R)-4-Hydroxy-2-oxoglutarate + L-Glutamate (R05052, EC 2.6.1.1). Catalysed by aspartate aminotransferase: BC1546.
  L-erythro-4-Hydroxyglutamate <=> L-1-Pyrroline-3-hydroxy-5-carboxylate. L-1-Pyrroline-3-hydroxy-5-carboxylate + NAD+ + 2 H2O <=> L-erythro-4-Hydroxyglutamate + NADH + H+ (R04444, EC 1.2.1.88). Catalysed by 1-pyrroline-5-carboxylate dehydrogenase: BC0344.
  L-erythro-4-Hydroxyglutamate <=> L-1-Pyrroline-3-hydroxy-5-carboxylate. L-1-Pyrroline-3-hydroxy-5-carboxylate + NADP+ + 2 H2O <=> L-erythro-4-Hydroxyglutamate + NADPH + H+ (R04445, EC 1.2.1.88). Catalysed by 1-pyrroline-5-carboxylate dehydrogenase: BC0344.
  L-erythro-4-Hydroxyglutamate <=> L-4-Hydroxyglutamate semialdehyde. L-erythro-4-Hydroxyglutamate + NADH + H+ <=> L-4-Hydroxyglutamate semialdehyde + NAD+ + H2O (R05051, EC 1.2.1.88). Catalysed by 1-pyrroline-5-carboxylate dehydrogenase: BC0344.
  (4R)-4-Hydroxy-2-oxoglutarate <=> L-erythro-4-Hydroxyglutamate. D-Aspartate + (4R)-4-Hydroxy-2-oxoglutarate <=> Oxaloacetate + L-erythro-4-Hydroxyglutamate (R05053, EC 2.6.1.21). Catalysed by D-alanine transaminase: BC2209, BC5233.
  Glyoxylate <=> Glycolate. Glycolate + Acceptor <=> Glyoxylate + Reduced acceptor (R00476, EC 1.1.99.14). Catalysed by glycolate dehydrogenase FAD-linked subunit: BC1297; glycolate dehydrogenase iron-sulfur subunit: BC1296.
  Pyridoxine <=> Pyridoxine phosphate. ATP + Pyridoxine <=> ADP + Pyridoxine phosphate (R01909, EC 2.7.1.35). Catalysed by pyridoxine kinase: BC5413.
  Glycine <=> L-2-Amino-3-oxobutanoic acid. Acetyl-CoA + Glycine <=> CoA + L-2-Amino-3-oxobutanoic acid (R00371, EC 2.3.1.29). Catalysed by glycine C-acetyltransferase: BC0621.
  Ammonia <=> Hydroxylamine. Ammonia + NAD+ + H2O <=> Hydroxylamine + NADH + H+ (R00143, EC 1.7.99.1). Catalysed by hydroxylamine reductase: BC3439.
  Ammonia <=> Carbamoyl phosphate. ATP + Ammonia + HCO3- <=> ADP + Carbamoyl phosphate + H2O (R00150, EC 2.7.2.2). Catalysed by carbamate kinase: BC0409.
  L-Aspartate <=> D-Aspartate (R00491, EC 5.1.1.13). Catalysed by aspartate racemase: BC2623.
  Acetaldehyde <=> Acetate. Acetaldehyde + NAD+ + H2O <=> Acetate + NADH + H+ (R00710, EC 1.2.1.3). Catalysed by aldehyde dehydrogenase (NAD+): BC1285, BC2832, BC3555.
  Acetaldehyde <=> Phosphonoacetaldehyde. Phosphonoacetaldehyde + H2O <=> Acetaldehyde + Orthophosphate (R00747, EC 3.11.1.1). Catalysed by phosphonoacetaldehyde hydrolase: BC1326.
  Pyruvate <=> (R)-Lactate. (R)-Lactate + 2 Ferricytochrome c <=> Pyruvate + 2 Ferrocytochrome c + 2 H+ (R00197, EC 1.1.2.4). Catalysed by D-lactate dehydrogenase (cytochrome): BC3504.
  Pyruvate <=> Acetyl phosphate. Pyruvate + Orthophosphate + Oxygen <=> Acetyl phosphate + Hydrogen peroxide + CO2 (R00207, EC 1.2.3.3). Catalysed by pyruvate oxidase: BC2328.
  Pyruvate <=> Acetyl-CoA. Acetyl-CoA + Formate <=> CoA + Pyruvate (R00212, EC 2.3.1.54). Catalysed by formate C-acetyltransferase: BC0491.
  Pyruvate <=> (S)-Lactate. (S)-Lactate + NAD+ <=> Pyruvate + NADH + H+ (R00703, EC 1.1.1.27). Catalysed by L-lactate dehydrogenase: BC1924, BC4870, BC4996.
  Pyruvate <=> L-Cysteine. L-Cysteine + H2O <=> Hydrogen sulfide + Pyruvate + Ammonia (R00782, EC 4.4.1.1, 4.4.1.13). Catalysed by cysteine-S-conjugate beta-lyase: BC4254; cysteine-S-conjugate beta-lyase: BC4906; cystathionine gamma-lyase / homocysteine desulfhydrase: BC4366.
  L-Cystine <=> Thiocysteine. L-Cystine + H2O <=> Pyruvate + Ammonia + Thiocysteine (R02408, EC 4.4.1.1, 4.4.1.13). Catalysed by cysteine-S-conjugate beta-lyase: BC4254; cysteine-S-conjugate beta-lyase: BC4906; cystathionine gamma-lyase / homocysteine desulfhydrase: BC4366.
  L-Cysteate <=> 3-Sulfopyruvate. L-Cysteate + 2-Oxoglutarate <=> 3-Sulfopyruvate + L-Glutamate (R02433, EC 2.6.1.1). Catalysed by aspartate aminotransferase: BC1546.
  Pyruvate <=> D-Alanine. D-Alanine + 2-Oxoglutarate <=> Pyruvate + D-Glutamate (R01148, EC 2.6.1.21). Catalysed by D-alanine transaminase: BC2209, BC5233.
  D-Alanine <=> D-Alanyl-D-alanine. ATP + 2 D-Alanine <=> ADP + Orthophosphate + D-Alanyl-D-alanine (R01150, EC 6.3.2.4). Catalysed by D-alanine-D-alanine ligase: BC0257, BC2550.
  D-Alanine <=> O-D-Alanyl-poly(ribitol phosphate). ATP + D-Alanine + Poly(ribitol phosphate) <=> AMP + Diphosphate + O-D-Alanyl-poly(ribitol phosphate) (R02718, EC 6.1.1.13). Catalysed by D-alanine--poly(phosphoribitol) ligase subunit 1: BC1372; D-alanine--poly(phosphoribitol) ligase subunit 2: BC1370.
  Pyruvate <=> D-Alanine. D-Amino acid + Pyruvate <=> 2-Oxo acid + D-Alanine (R01344, EC 2.6.1.21). Catalysed by D-alanine transaminase: BC2209, BC5233.
  Pyruvate <=> Mercaptopyruvate. Mercaptopyruvate + Thioredoxin <=> Hydrogen sulfide + Pyruvate + Thioredoxin disulfide (R03105, EC 2.8.1.2). Catalysed by thiosulfate/3-mercaptopyruvate sulfurtransferase: BC1576.
  L-Cysteine <=> D-Cysteine (R00903, EC 5.1.1.10). Catalysed by amino-acid racemase: BC2177, BC4750.
  D-Cysteine <=> Pyruvate. D-Cysteine + H2O <=> Hydrogen sulfide + Ammonia + Pyruvate (R01874, EC 4.4.1.15). Catalysed by D-cysteine desulfhydrase: BC3216.
  3-Sulfinylpyruvate <=> 3-Sulfino-L-alanine. 3-Sulfino-L-alanine + 2-Oxoglutarate <=> 3-Sulfinylpyruvate + L-Glutamate (R02619, EC 2.6.1.1). Catalysed by aspartate aminotransferase: BC1546.
  L-Cysteine + [Enzyme]-cysteine <=> [Enzyme]-S-sulfanylcysteine. [Enzyme]-cysteine + L-Cysteine <=> [Enzyme]-S-sulfanylcysteine + L-Alanine (R07460, EC 2.8.1.7). Catalysed by cysteine desulfurase: BC4392, BC4424, BC4648.
  Taurine <=> Sulfoacetaldehyde. Taurine + Pyruvate <=> Sulfoacetaldehyde + L-Alanine (R05652, EC 2.6.1.77). Catalysed by taurine-pyruvate aminotransferase: BC1610.
  Mercaptopyruvate <=> L-Cysteine. L-Cysteine + 2-Oxoglutarate <=> Mercaptopyruvate + Glutamate (R00896, EC 2.6.1.1). Catalysed by aspartate aminotransferase: BC1546.
  Phosphoenolpyruvate <=> Pyruvate. Nucleoside triphosphate + Pyruvate <=> NDP + Phosphoenolpyruvate (R02320, EC 2.7.1.40). Catalysed by pyruvate kinase: BC3323, BC4599.
  Oxaloacetate <=> L-Aspartate. L-Aspartate + H2O + Oxygen <=> Oxaloacetate + Ammonia + Hydrogen peroxide (R00357, EC 1.4.3.16, 1.4.3.2). Catalysed by L-aspartate oxidase: BC4423; L-amino-acid oxidase: BC1925, BC2016.
  2-Oxoglutarate <=> Succinyl-CoA. 2-Oxoglutarate + CoA + NAD+ <=> Succinyl-CoA + CO2 + NADH + H+ (R08549, EC 1.2.1.105). Catalysed by 2-oxoglutarate dehydrogenase E1 component: BC1252; dihydrolipoyl dehydrogenase: BC2776, BC3970, BC4160; 2-oxoglutarate dehydrogenase E2 component (dihydrolipoamide succinyltransferase): BC1251.
  D-Glutamate <=> D-Glutamine. D-Glutamine + H2O <=> D-Glutamate + Ammonia (R01579, EC 3.5.1.2). Catalysed by glutaminase: BC0481, BC3115; phosphoribosylformylglycinamidine synthase subunit PurQ / glutaminase: BC0328.
  L-Glutamine <=> D-Glutamine (R00579, EC 5.1.1.10). Catalysed by amino-acid racemase: BC2177, BC4750.
  5'-Methylthioadenosine <=> 5'-S-Methyl-5'-thioinosine. 5'-Methylthioadenosine + H2O <=> 5'-S-Methyl-5'-thioinosine + Ammonia (R09660, EC 3.5.4.31). Catalysed by 5-methylthioadenosine/S-adenosylhomocysteine deaminase: BC1793.
  2-Hydroxy-6-oxoocta-2,4,7-trienoate <=> 3-Vinylcatechol. 3-Vinylcatechol + Oxygen <=> 2-Hydroxy-6-oxoocta-2,4,7-trienoate (R05404, EC 1.13.11.2). Catalysed by catechol 2,3-dioxygenase: BC3532, BC4354.
  2-Methylpropanoyl-CoA <=> 2-Methylprop-2-enoyl-CoA. 2-Methylpropanoyl-CoA + Acceptor <=> 2-Methylprop-2-enoyl-CoA + Reduced acceptor (R02661, EC 1.3.8.1). Catalysed by butyryl-CoA dehydrogenase: BC5341.
  (S)-3-Hydroxyisobutyrate <=> (S)-Methylmalonate semialdehyde. (S)-3-Hydroxyisobutyrate + NAD+ <=> (S)-Methylmalonate semialdehyde + NADH + H+ (R05066, EC 1.1.1.31). Catalysed by 3-hydroxyisobutyrate dehydrogenase: BC2289.
  (S)-Methylmalonate semialdehyde <=> Propanoyl-CoA. (S)-Methylmalonate semialdehyde + CoA + NAD+ <=> Propanoyl-CoA + CO2 + NADH + H+ (R00935, EC 1.2.1.27). Catalysed by malonate-semialdehyde dehydrogenase (acetylating) / methylmalonate-semialdehyde dehydrogenase: BC2290.
  (S)-Methylmalonate semialdehyde <=> Methylmalonate. (S)-Methylmalonate semialdehyde + NAD+ + H2O <=> Methylmalonate + NADH + H+ (R03869, EC 1.2.1.3). Catalysed by aldehyde dehydrogenase (NAD+): BC1285, BC2832, BC3555.
  (S)-Methylmalonate semialdehyde <=> L-3-Aminoisobutanoate. L-3-Aminoisobutanoate + 2-Oxoglutarate <=> (S)-Methylmalonate semialdehyde + L-Glutamate (R04188, EC 2.6.1.22). Catalysed by 4-aminobutyrate aminotransferase / (S)-3-amino-2-methylpropionate transaminase / 5-aminovalerate transaminase: BC0355.
  2-Methylpropanoyl-CoA <=> [Dihydrolipoyllysine-residue (2-methylpropanoyl)transferase] S-(2-methylpropanoyl)dihydrolipoyllysine. 2-Methylpropanoyl-CoA + Enzyme N6-(dihydrolipoyl)lysine <=> CoA + [Dihydrolipoyllysine-residue (2-methylpropanoyl)transferase] S-(2-methylpropanoyl)dihydrolipoyllysine (R02662, EC 2.3.1.168). Catalysed by 2-oxoisovalerate dehydrogenase E2 component (dihydrolipoyl transacylase): BC4157.
  Phenylpyruvate <=> 2-Hydroxyphenylacetate. Phenylpyruvate + Oxygen <=> 2-Hydroxyphenylacetate + CO2 (R01372, EC 1.13.11.27). Catalysed by 4-hydroxyphenylpyruvate dioxygenase: BC0252.
  D-Phenylalanine <=> Phenylpyruvate. D-Phenylalanine + 2-Oxoglutarate <=> Phenylpyruvate + D-Glutamate (R01582, EC 2.6.1.21). Catalysed by D-alanine transaminase: BC2209, BC5233.
  L-Phenylalanine <=> Phenylpyruvate. L-Phenylalanine + H2O + Oxygen <=> Phenylpyruvate + Ammonia + Hydrogen peroxide (R00689, EC 1.4.3.2). Catalysed by L-amino-acid oxidase: BC1925, BC2016.
  2-Phenylacetamide <=> Phenylacetic acid. 2-Phenylacetamide + H2O <=> Phenylacetic acid + Ammonia (R02540, EC 3.5.1.4). Catalysed by amidase: BC2537.
  L-Phenylalanine <=> L-Tyrosine. Tetrahydrobiopterin + L-Phenylalanine + Oxygen <=> Dihydrobiopterin + L-Tyrosine + H2O (R01795, EC 1.14.16.1). Catalysed by phenylalanine-4-hydroxylase: BC4352.
  Itaconate <=> Itaconyl-CoA. ATP + Itaconate + CoA <=> ADP + Orthophosphate + Itaconyl-CoA (R02404, EC 6.2.1.5). Catalysed by succinyl-CoA synthetase alpha subunit: BC3833; succinyl-CoA synthetase beta subunit: BC3834.
  Glycerone phosphate <=> Methylglyoxal. Glycerone phosphate <=> Methylglyoxal + Orthophosphate (R01016, EC 4.2.3.3). Catalysed by methylglyoxal synthase: BC1533.
  GTP <=> Guanosine 3'-diphosphate 5'-triphosphate. ATP + GTP <=> AMP + Guanosine 3'-diphosphate 5'-triphosphate (R00429, EC 2.7.6.5). Catalysed by GTP diphosphokinase / guanosine-3',5'-bis(diphosphate) 3'-diphosphatase: BC4401; GTP pyrophosphokinase: BC1198, BC4341.
  Guanosine 3'-diphosphate 5'-triphosphate <=> Guanosine 3',5'-bis(diphosphate). Guanosine 3'-diphosphate 5'-triphosphate + H2O <=> Guanosine 3',5'-bis(diphosphate) + Orthophosphate (R03409, EC 3.6.1.11, 3.6.1.40). Catalysed by exopolyphosphatase / guanosine-5'-triphosphate,3'-diphosphate pyrophosphatase: BC3994.
  Guanosine 3',5'-bis(diphosphate) <=> GDP. Guanosine 3',5'-bis(diphosphate) + H2O <=> GDP + Diphosphate (R00336, EC 3.1.7.2). Catalysed by GTP diphosphokinase / guanosine-3',5'-bis(diphosphate) 3'-diphosphatase: BC4401.
  GDP <=> GTP. GTP + Pyruvate <=> GDP + Phosphoenolpyruvate (R00430, EC 2.7.1.40). Catalysed by pyruvate kinase: BC3323, BC4599.
  Guanosine <=> Guanine. Guanosine + H2O <=> Guanine + D-Ribose (R01677, EC 3.2.2.1). Catalysed by purine nucleosidase: BC2889, BC3552, BC5134.
  Guanine <=> GMP. GMP + Diphosphate <=> Guanine + 5-Phospho-alpha-D-ribose 1-diphosphate (R01229, EC 2.4.2.22, 2.4.2.8). Catalysed by hypoxanthine phosphoribosyltransferase: BC0071, BC4815; xanthine phosphoribosyltransferase: BC1569.
  Xanthosine <=> Xanthine. Xanthosine + H2O <=> Xanthine + D-Ribose (R02143, EC 3.2.2.1). Catalysed by purine nucleosidase: BC2889, BC3552, BC5134.
  Xanthine <=> Xanthosine 5'-phosphate. Xanthosine 5'-phosphate + Diphosphate <=> Xanthine + 5-Phospho-alpha-D-ribose 1-diphosphate (R02142, EC 2.4.2.22, 2.4.2.8). Catalysed by hypoxanthine phosphoribosyltransferase: BC0071, BC4815; xanthine phosphoribosyltransferase: BC1569.
  Xanthosine 5'-phosphate <=> Xanthosine. Xanthosine 5'-phosphate + H2O <=> Xanthosine + Orthophosphate (R02719, EC 3.1.3.5). Catalysed by 5'-nucleotidase: BC4100; 5'-nucleotidase / UDP-sugar diphosphatase: BC3121.
  Xanthosine <=> Xanthine. Xanthosine + Orthophosphate <=> Xanthine + alpha-D-Ribose 1-phosphate (R02297, EC 2.4.2.1). Catalysed by purine-nucleoside phosphorylase: BC4086; purine-nucleoside phosphorylase: BC1463.
  dGTP <=> dGMP. dGTP + H2O <=> dGMP + Diphosphate (R01855, EC 3.6.1.-). Catalysed by XTP/dITP diphosphohydrolase: BC4493.
  Deoxyguanosine <=> dGMP. ATP + Deoxyguanosine <=> ADP + dGMP (R01967, EC 2.7.1.113). Catalysed by deoxyguanosine kinase: BC0021.
  Deoxyguanosine <=> dGMP. dGMP + H2O <=> Deoxyguanosine + Orthophosphate (R01968, EC 3.1.3.5). Catalysed by 5'-nucleotidase: BC4100; 5'-nucleotidase / UDP-sugar diphosphatase: BC3121.
  Deoxyguanosine <=> Guanine. Deoxyguanosine + Orthophosphate <=> Guanine + 2-Deoxy-D-ribose 1-phosphate (R01969, EC 2.4.2.1). Catalysed by purine-nucleoside phosphorylase: BC4086; purine-nucleoside phosphorylase: BC1463.
  GTP <=> dGTP. GTP + Formate <=> dGTP + CO2 + H2O (R11633, EC 1.1.98.6). Catalysed by ribonucleoside-triphosphate reductase (formate): BC3603.
  Dihydrofolate <=> Folate. Dihydrofolate + NAD+ <=> Folate + NADH + H+ (R02235, EC 1.5.1.3). Catalysed by dihydrofolate reductase: BC2192.
  Folate <=> Tetrahydrofolate. Tetrahydrofolate + 2 NAD+ <=> Folate + 2 NADH + 2 H+ (R00937, EC 1.5.1.3). Catalysed by dihydrofolate reductase: BC2192.
  Folinic acid <=> 5,10-Methenyltetrahydrofolate. ATP + Folinic acid + H+ <=> ADP + Orthophosphate + 5,10-Methenyltetrahydrofolate (R02301, EC 6.3.3.2). Catalysed by 5-formyltetrahydrofolate cyclo-ligase: BC4262.
  Tetrahydrofolate <=> 10-Formyltetrahydrofolate. L-Methionyl-tRNA + 10-Formyltetrahydrofolate <=> Tetrahydrofolate + N-Formylmethionyl-tRNA (R03940, EC 2.1.2.9). Catalysed by methionyl-tRNA formyltransferase: BC2629, BC3864.
  Tetrahydrofolate <=> 5,10-Methenyltetrahydrofolate. 5'-Phosphoribosylglycinamide + 5,10-Methenyltetrahydrofolate + H2O <=> 5'-Phosphoribosyl-N-formylglycinamide + Tetrahydrofolate (R04326, EC 2.1.2.2). Catalysed by phosphoribosylglycinamide formyltransferase 1: BC0332.
  Folate <=> Tetrahydrofolate. Tetrahydrofolate + 2 NADP+ <=> Folate + 2 NADPH + 2 H+ (R00940, EC 1.5.1.3). Catalysed by dihydrofolate reductase: BC2192.
  Dihydrofolate <=> Folate. Dihydrofolate + NADP+ <=> Folate + NADPH + H+ (R02236, EC 1.5.1.3). Catalysed by dihydrofolate reductase: BC2192.
  L-Methionine <=> 4-Methylthio-2-oxobutanoic acid. L-Methionine + H2O + Oxygen <=> 4-Methylthio-2-oxobutanoic acid + Ammonia + Hydrogen peroxide (R00648, EC 1.4.3.2). Catalysed by L-amino-acid oxidase: BC1925, BC2016.
  L-Methionine <=> Methanethiol. O-Acetyl-L-homoserine + Methanethiol <=> L-Methionine + Acetate (R00651, EC 2.5.1.49). Catalysed by O-acetylhomoserine (thiol)-lyase: BC5406.
  Thiosulfate <=> Sulfite. Thiosulfate + Cyanide ion <=> Sulfite + Thiocyanate (R01931, EC 2.8.1.1). Catalysed by thiosulfate/3-mercaptopyruvate sulfurtransferase: BC1576.
  P1,P4-Bis(5'-adenosyl)tetraphosphate <=> ADP. P1,P4-Bis(5'-adenosyl)tetraphosphate + H2O <=> 2 ADP (R00125, EC 3.6.1.41). Catalysed by bis(5'-nucleosyl)-tetraphosphatase (symmetrical): BC4328.
  Adenosine <=> Adenine. Adenosine + H2O <=> Adenine + D-Ribose (R01245, EC 3.2.2.1). Catalysed by purine nucleosidase: BC2889, BC3552, BC5134.
  Adenosine <=> Adenine. Adenosine + Orthophosphate <=> Adenine + alpha-D-Ribose 1-phosphate (R01561, EC 2.4.2.1). Catalysed by purine-nucleoside phosphorylase: BC4086; purine-nucleoside phosphorylase: BC1463; purine-nucleoside/S-methyl-5'-thioadenosine phosphorylase / adenosine deaminase: BC3901.
  AMP <=> Adenine. AMP + Diphosphate <=> Adenine + 5-Phospho-alpha-D-ribose 1-diphosphate (R00190, EC 2.4.2.7). Catalysed by adenine phosphoribosyltransferase: BC4402.
  dATP <=> dADP. dATP + Pyruvate <=> dADP + Phosphoenolpyruvate (R01138, EC 2.7.1.40). Catalysed by pyruvate kinase: BC3323, BC4599.
  dADP <=> dAMP. ATP + dAMP <=> ADP + dADP (R01547, EC 2.7.4.3). Catalysed by adenylate kinase: BC0152.
  dAMP <=> Deoxyadenosine. dAMP + H2O <=> Deoxyadenosine + Orthophosphate (R02088, EC 3.1.3.5). Catalysed by 5'-nucleotidase: BC4100; 5'-nucleotidase / UDP-sugar diphosphatase: BC3121.
  Deoxyadenosine <=> Adenine. Deoxyadenosine + Orthophosphate <=> Adenine + 2-Deoxy-D-ribose 1-phosphate (R02557, EC 2.4.2.1). Catalysed by purine-nucleoside phosphorylase: BC4086; purine-nucleoside phosphorylase: BC1463.
  ATP <=> dATP. ATP + Formate <=> dATP + CO2 + H2O (R11634, EC 1.1.98.6). Catalysed by ribonucleoside-triphosphate reductase (formate): BC3603.
  Methanesulfonic acid <=> Sulfite. Methanesulfonic acid + Reduced FMN + Oxygen <=> FMN + Sulfite + H2O + Formaldehyde (R10206, EC 1.14.14.34, 1.14.14.5). Catalysed by alkanesulfonate monooxygenase: BC2909.
  L-Methionine <=> Methanethiol. L-Methionine + H2O <=> Methanethiol + Ammonia + 2-Oxobutanoate (R00654, EC 4.4.1.11). Catalysed by methionine-gamma-lyase: BC4654.
  L-Methionine <=> L-Methionine S-oxide. L-Methionine + Thioredoxin disulfide + H2O <=> L-Methionine S-oxide + Thioredoxin (R02025, EC 1.8.4.14). Catalysed by L-methionine (R)-S-oxide reductase: BC4653.
  Cob(I)yrinate a,c diamide <=> Adenosyl cobyrinate a,c diamide. Cob(I)yrinate a,c diamide + ATP <=> Adenosyl cobyrinate a,c diamide + Triphosphate (R05220, EC 2.5.1.17). Catalysed by cob(I)alamin adenosyltransferase: BC1479.
  1-(5'-Phosphoribosyl)-5-amino-4-imidazolecarboxamide <=> 5-Amino-4-imidazolecarboxyamide. 1-(5'-Phosphoribosyl)-5-amino-4-imidazolecarboxamide + Diphosphate <=> 5-Amino-4-imidazolecarboxyamide + 5-Phospho-alpha-D-ribose 1-diphosphate (R04378, EC 2.4.2.7). Catalysed by adenine phosphoribosyltransferase: BC4402.
  Inosine <=> Hypoxanthine. Inosine + H2O <=> Hypoxanthine + D-Ribose (R01770, EC 3.2.2.1). Catalysed by purine nucleosidase: BC2889, BC3552, BC5134.
  Hypoxanthine <=> Adenine. Adenine + H2O <=> Hypoxanthine + Ammonia (R01244, EC 3.5.4.2). Catalysed by adenine deaminase: BC3012.
  Hypoxanthine <=> Deoxyinosine. Deoxyinosine + Orthophosphate <=> Hypoxanthine + 2-Deoxy-D-ribose 1-phosphate (R02748, EC 2.4.2.1). Catalysed by purine-nucleoside phosphorylase: BC4086; purine-nucleoside phosphorylase: BC1463.
  IMP <=> Hypoxanthine. IMP + Diphosphate <=> Hypoxanthine + 5-Phospho-alpha-D-ribose 1-diphosphate (R01132, EC 2.4.2.8). Catalysed by hypoxanthine phosphoribosyltransferase: BC0071, BC4815.
  IMP <=> GMP. IMP + Ammonia + NADP+ <=> GMP + NADPH + H+ (R01134, EC 1.7.1.7). Catalysed by GMP reductase: BC5452.
  Dimethylallyl diphosphate <=> tRNA containing 6-isopentenyladenosine. Dimethylallyl diphosphate + tRNA adenine <=> Diphosphate + tRNA containing 6-isopentenyladenosine (R01122, EC 2.5.1.75). Catalysed by tRNA dimethylallyltransferase: BC3714.
  3-Methyl-2-oxobutanoic acid <=> L-Valine. L-Valine + H2O + NAD+ <=> 3-Methyl-2-oxobutanoic acid + Ammonia + NADH + H+ (R01434, EC 1.4.1.9). Catalysed by leucine dehydrogenase: BC4162.
  3-Methyl-2-oxobutanoic acid <=> [Dihydrolipoyllysine-residue (2-methylpropanoyl)transferase] S-(2-methylpropanoyl)dihydrolipoyllysine. 3-Methyl-2-oxobutanoic acid + Enzyme N6-(lipoyl)lysine <=> [Dihydrolipoyllysine-residue (2-methylpropanoyl)transferase] S-(2-methylpropanoyl)dihydrolipoyllysine + CO2 (R01701, EC 1.2.4.4). Catalysed by 2-oxoisovalerate dehydrogenase E1 component subunit alpha: BC4159; 2-oxoisovalerate dehydrogenase E1 component subunit beta: BC4158.
  2-Oxobutanoate <=> Propanoyl-CoA. 2-Oxobutanoate + CoA <=> Propanoyl-CoA + Formate (R06987, EC 2.3.1.54). Catalysed by formate C-acetyltransferase: BC0491.
